EMBL GEMs Afipia birgiae 34632: Propanoate metabolism
Organism: Afipia birgiae 34632
3 reactions and 6 genes.
The model file names no subsystems; reactions are grouped by the subsystem or pathway that their identifiers have in BiGG, VMH, KEGG or MetaCyc, so a group may be only a fragment of its pathway.

1. Acetyl-CoA synthase (propionate), EC 6.2.1.17
   ATP + CoA + Propionate (n-C3:0) → AMP + Propanoyl-CoA + Diphosphate  (cytosol)
   Genes: WP_019195613.1 or WP_019197587.1 or WP_019199777.1

2. Propionyl-CoA carboxylase, EC 6.4.1.3
   ATP + Bicarbonate + Propanoyl-CoA → ADP + H+ + (S)-Methylmalonyl-CoA + Phosphate  (cytosol)
   Genes: WP_084494557.1 or (WP_019197789.1 and WP_019198272.1)

3. (S)-Methylmalonate semialdehyde:NAD+ oxidoreductase (CoA-propanoylating), EC 1.2.1.27
   CoA + NAD+ + (S)-Methylmalonate semialdehyde → CO2 + NADH + Propanoyl-CoA  (cytosol)

Genes: WP_019195613.1, WP_019197587.1, WP_019199777.1, WP_084494557.1, WP_019197789.1, WP_019198272.1